One subsystem of Male whole body metabolic reconstruction, Harvey. (Digital-Metabolic-Twin-Centre/gpuGEM), a genome-scale metabolic model of Homo sapiens: 47122 reactions and 439 genes (part 77 of 230).
The model file names no subsystems; reactions are grouped by the subsystem or pathway that their identifiers have in BiGG, VMH, KEGG or MetaCyc, so a group may be only a fragment of its pathway.

reaction | equation | compartment | EC | gene rule | PMID
(continued) and ATP5ME and ATP5PB) or (ATP5MG and NSF and ATP5MC1 and ATP5MF and ATP5PD and ATP5PF and ATP5ME and ATP5PB) or (ATP5MG and NSF and ATP5PD and ATP5PF and ATP5MC2 and ATP5PB and ATP5MF and ATP5ME) or (NSF and ATP5MF and ATP5PB and ATP5PD and ATP5PF and ATP5ME and ATP5MC3 and ATP5MG) or (ATP5MG and ATP5MC2 and NSF and ATP5PD and ATP5MF and ATP5PB and ATP5PF and ATP5ME) or (NSF and ATP5MF and ATP5PB and ATP5PD and ATP5ME and ATP5MC3 and ATP5MG and ATP5PF) or (ATP5MC2 and NSF and ATP5PB and ATP5PD and ATP5ME and ATP5MG and ATP5MF and ATP5PF) or (ATP5MC3 and NSF and ATP5MF and ATP5PB and ATP5PD and ATP5ME and ATP5MG and ATP5PF) or (NSF and ATP5PD and ATP5PF and ATP5ME and ATP5MC3 and ATP5PB and ATP5MG and ATP5MF) or (NSF and ATP5PB and ATP5PF and ATP5PD and ATP5ME and ATP5MC3 and ATP5MG and ATP5MF) or (ATP5MG and NSF and ATP5PD and ATP5MF and ATP5PB and ATP5PF and ATP5MC1 and ATP5ME) or (NSF and ATP5MF and ATP5PB and ATP5PD and ATP5MC1 and ATP5ME and ATP5MG and ATP5PF) or (NSF and ATP5MF and ATP5PB and ATP5PD and ATP5ME and ATP5MG and ATP5PF and ATP5MC3) or (ATP5MG and NSF and ATP5PD and ATP5PF and ATP5MC2 and ATP5MF and ATP5ME and ATP5PB) or (ATP5MG and NSF and ATP5MC1 and ATP5MF and ATP5PB and ATP5PD and ATP5PF and ATP5ME) or (ATP5MG and ATP5MC2 and NSF and ATP5PD and ATP5PF and ATP5MF and ATP5ME and ATP5PB) or (NSF and ATP5PB and ATP5PD and ATP5PF and ATP5ME and ATP5MG and ATP5MC2 and ATP5MF) or (ATP5MG and NSF and ATP5PD and ATP5MF and ATP5PF and ATP5MC2 and ATP5PB and ATP5ME) or (ATP5MC3 and NSF and ATP5PD and ATP5ME and ATP5PB and ATP5MG and ATP5MF and ATP5PF) or (ATP5MG and ATP5MC2 and NSF and ATP5PD and ATP5MF and ATP5PF and ATP5PB and ATP5ME) or (NSF and ATP5PB and ATP5PD and ATP5ME and ATP5MG and ATP5MF and ATP5MC3 and ATP5PF) or (ATP5MC2 and NSF and ATP5PB and ATP5PD and ATP5PF and ATP5ME and ATP5MG and ATP5MF) or (ATP5MG and NSF and ATP5PD and ATP5MF and ATP5PF and ATP5MC3 and ATP5ME and ATP5PB) or (NSF and ATP5PB and ATP5PD and ATP5ME and ATP5MG and ATP5PF and ATP5MC3 and ATP5MF) or (ATP5MG and NSF and ATP5PD and ATP5MF and ATP5PB and ATP5PF and ATP5ME and ATP5MC3) or (ATP5MG and NSF and ATP5PD and ATP5MF and ATP5PB and ATP5PF and ATP5ME and ATP5MC3) or (ATP5MC3 and NSF and ATP5PB and ATP5PD and ATP5ME and ATP5MG and ATP5PF and ATP5MF) or (ATP5MC3 and ATP5MG and NSF and ATP5PD and ATP5MF and ATP5PB and ATP5PF and ATP5ME) or (NSF and ATP5PB and ATP5PD and ATP5MC1 and ATP5ME and ATP5MG and ATP5MF and ATP5PF) or (ATP5MG and NSF and ATP5PD and ATP5MF and ATP5MC3 and ATP5PF and ATP5ME and ATP5PB) or (NSF and ATP5PD and ATP5PF and ATP5ME and ATP5MC3 and ATP5PB and ATP5MG and ATP5MF) or (ATP5MG and NSF and ATP5PD and ATP5MF and ATP5PB and ATP5MC3 and ATP5PF and ATP5ME) or (ATP5MG and NSF and ATP5PD and ATP5PF and ATP5MF and ATP5ME and ATP5MC3 and ATP5PB) or (NSF and ATP5PB and ATP5PD and ATP5ME and ATP5MC3 and ATP5MG and ATP5MF and ATP5PF) or (ATP5MG and ATP5MC2 and NSF and ATP5PD and ATP5PB and ATP5PF and ATP5MF and ATP5ME) or (NSF and ATP5PF and ATP5PB and ATP5PD and ATP5MC1 and ATP5ME and ATP5MG and ATP5MF) or (ATP5MC3 and NSF and ATP5PD and ATP5PF and ATP5ME and ATP5PB and ATP5MG and ATP5MF) or (ATP5MG and ATP5MC2 and NSF and ATP5PD and ATP5MF and ATP5PF and ATP5ME and ATP5PB) or (ATP5MG and NSF and ATP5PD and ATP5PB and ATP5MF and ATP5MC3 and ATP5PF and ATP5ME) or (ATP5MG and NSF and ATP5PD and ATP5MF and ATP5PB and ATP5PF and ATP5MC3 and ATP5ME) or (NSF and ATP5PB and ATP5PD and ATP5PF and ATP5ME and ATP5MG and ATP5MC2 and ATP5MF) or (ATP5MG and NSF and ATP5PD and ATP5PB and ATP5MF and ATP5MC2 and ATP5PF and ATP5ME) or (ATP5MC3 and ATP5MG and NSF and ATP5PD and ATP5MF and ATP5PF and ATP5ME and ATP5PB) or (NSF and ATP5MF and ATP5PD and ATP5ME and ATP5PB and ATP5MG and ATP5MC2 and ATP5PF) or (NSF and ATP5PB and ATP5PD and ATP5PF and ATP5MC1 and ATP5ME and ATP5MG and ATP5MF) or (ATP5MC2 and NSF and ATP5MF and ATP5PB and ATP5PD and ATP5ME and ATP5MG and ATP5PF) or (ATP5MC3 and ATP5MG and NSF and ATP5PD and ATP5PB and ATP5PF and ATP5MF and ATP5ME) or (ATP5MC3 and ATP5MG and NSF and ATP5PD and ATP5MF and ATP5PF and ATP5ME and ATP5PB) or (ATP5MG and NSF and ATP5PD and ATP5PB and ATP5MF and ATP5MC1 and ATP5PF and ATP5ME) or (ATP5MG and NSF and ATP5PD and ATP5MF and ATP5MC2 and ATP5PB and ATP5PF and ATP5ME) or (ATP5MG and NSF and ATP5MC1 and ATP5PD and ATP5PB and ATP5MF and ATP5PF and ATP5ME) or (ATP5MC3 and ATP5MG and NSF and ATP5PD and ATP5MF and ATP5PB and ATP5PF and ATP5ME) or (ATP5MG and NSF and ATP5MC1 and ATP5PD and ATP5MF and ATP5PB and ATP5PF and ATP5ME) or (ATP5MG and NSF and ATP5PD and ATP5MF and ATP5PB and ATP5PF and ATP5MC1 and ATP5ME) or (ATP5MG and NSF and ATP5PD and ATP5MF and ATP5PF and ATP5ME and ATP5MC3 and ATP5PB) or (ATP5MC2 and NSF and ATP5PB and ATP5PD and ATP5PF and ATP5ME and ATP5MG and ATP5MF) or (ATP5MG and NSF and ATP5MC1 and ATP5PD and ATP5PB and ATP5MF and ATP5PF and ATP5ME) or (NSF and ATP5MF and ATP5PB and ATP5PD and ATP5ME and ATP5MC3 and ATP5MG and ATP5PF) or (NSF and ATP5PB and ATP5PD and ATP5ME and ATP5MC3 and ATP5MG and ATP5PF and ATP5MF) or (ATP5MG and NSF and ATP5MC1 and ATP5PB and ATP5PD and ATP5PF and ATP5MF and ATP5ME) or (ATP5MC3 and ATP5MG and NSF and ATP5PD and ATP5PB and ATP5PF and ATP5MF and ATP5ME) or (ATP5MG and NSF and ATP5PD and ATP5MF and ATP5PF and ATP5MC1 and ATP5ME and ATP5PB) or (ATP5MG and NSF and ATP5MC1 and ATP5PB and ATP5MF and ATP5PD and ATP5PF and ATP5ME) or (ATP5MC3 and NSF and ATP5MF and ATP5PD and ATP5PF and ATP5ME and ATP5PB and ATP5MG) or (ATP5MG and NSF and ATP5PD and ATP5PB and ATP5PF and ATP5MF and ATP5MC3 and ATP5ME) or (ATP5MG and NSF and ATP5PD and ATP5MF and ATP5PF and ATP5MC1 and ATP5ME and ATP5PB) or (ATP5MG and NSF and ATP5PD and ATP5PB and ATP5MF and ATP5PF and ATP5ME and ATP5MC3) or (ATP5MG and NSF and ATP5PD and ATP5MF and ATP5MC2 and ATP5PF and ATP5ME and ATP5PB) or (NSF and ATP5PB and ATP5PD and ATP5ME and ATP5MG and ATP5MC2 and ATP5MF and ATP5PF) or (NSF and ATP5MF and ATP5PB and ATP5PD and ATP5PF and ATP5ME and ATP5MG and ATP5MC3) or (ATP5MG and NSF and ATP5PD and ATP5PB and ATP5MF and ATP5MC2 and ATP5PF and ATP5ME) or (ATP5MC2 and NSF and ATP5MF and ATP5PB and ATP5PD and ATP5PF and ATP5ME and ATP5MG) or (NSF and ATP5MF and ATP5PB and ATP5PD and ATP5MC1 and ATP5ME and ATP5MG and ATP5PF) or (NSF and ATP5MF and ATP5PF and ATP5PD and ATP5ME and ATP5PB and ATP5MG and ATP5MC2) or (ATP5MG and NSF and ATP5MC1 and ATP5PD and ATP5MF and ATP5PF and ATP5ME and ATP5PB) or (ATP5MG and NSF and ATP5MC1 and ATP5PD and ATP5PF and ATP5MF and ATP5ME and ATP5PB) or (ATP5MG and NSF and ATP5PD and ATP5PF and ATP5MF and ATP5MC1 and ATP5ME and ATP5PB) or (ATP5MG and NSF and ATP5PD and ATP5MF and ATP5MC1 and ATP5PF and ATP5ME and ATP5PB) or (ATP5MG and NSF and ATP5MC1 and ATP5PD and ATP5PF and ATP5MF and ATP5ME and ATP5PB) or (ATP5MC2 and NSF and ATP5PD and ATP5ME and ATP5PB and ATP5MG and ATP5PF and ATP5MF) or (ATP5MG and NSF and ATP5PD and ATP5MF and ATP5PB and ATP5MC1 and ATP5PF and ATP5ME) or (NSF and ATP5PD and ATP5ME and ATP5MC3 and ATP5PB and ATP5MG and ATP5MF and ATP5PF) or (ATP5MG and NSF and ATP5PD and ATP5MF and ATP5PB and ATP5PF and ATP5MC3 and ATP5ME) or (ATP5MG and ATP5MC2 and NSF and ATP5PD and ATP5PB and ATP5MF and ATP5PF and ATP5ME) or (ATP5MG and NSF and ATP5PD and ATP5PB and ATP5MF and ATP5PF and ATP5MC3 and ATP5ME) or (ATP5MG and NSF and ATP5PD and ATP5PF and ATP5MF and ATP5MC3 and ATP5ME and ATP5PB) or (ATP5MG and ATP5MC2 and NSF and ATP5PD and ATP5MF and ATP5PB and ATP5PF and ATP5ME) or (ATP5MC3 and NSF and ATP5MF and ATP5PB and ATP5PD and ATP5PF and ATP5ME and ATP5MG) or (ATP5MG and NSF and ATP5PD and ATP5PB and ATP5PF and ATP5MF and ATP5ME and ATP5MC3) or (ATP5MC3 and NSF and ATP5PB and ATP5PD and ATP5ME and ATP5MG and ATP5MF and ATP5PF) or (ATP5MC3 and ATP5MG and NSF and ATP5PD and ATP5MF and ATP5PB and ATP5PF and ATP5ME) or (ATP5MC2 and NSF and ATP5PD and ATP5ME and ATP5PB and ATP5MG and ATP5MF and ATP5PF) or (NSF and ATP5PB and ATP5PD and ATP5MC1 and ATP5ME and ATP5MG and ATP5PF and ATP5MF) or (NSF and ATP5MF and ATP5PD and ATP5ME and ATP5MC3 and ATP5PB and ATP5MG and ATP5PF) or (ATP5MG and NSF and ATP5PD and ATP5MC2 and ATP5MF and ATP5PF and ATP5ME and ATP5PB) or (NSF and ATP5PF and ATP5PB and ATP5PD and ATP5ME and ATP5MG and ATP5MC3 and ATP5MF) or (ATP5MG and NSF and ATP5PD and ATP5PB and ATP5PF and ATP5MC2 and ATP5MF and ATP5ME) or (ATP5MC3 and ATP5MG and NSF and ATP5PD and ATP5MF and ATP5PF and ATP5ME and ATP5PB) or (ATP5MG and NSF and ATP5MC1 and ATP5MF and ATP5PB and ATP5PD and ATP5PF and ATP5ME) or (ATP5MC3 and ATP5MG and NSF and ATP5PD and ATP5MF and ATP5PF and ATP5ME and ATP5PB) or (ATP5MC3 and NSF and ATP5MF and ATP5PD and ATP5ME and ATP5PB and ATP5MG and ATP5PF) or (ATP5MG and ATP5MC2 and NSF and ATP5PD and ATP5PB and ATP5MF and ATP5PF and ATP5ME) or (NSF and ATP5MF and ATP5PD and ATP5ME and ATP5MC3 and ATP5PB and ATP5MG and ATP5PF) or (NSF and ATP5MF and ATP5PD and ATP5MC1 and ATP5ME and ATP5PB and ATP5MG and ATP5PF) or (NSF and ATP5MF and ATP5PD and ATP5MC1 and ATP5ME and ATP5PB and ATP5MG and ATP5PF) or (NSF and ATP5PB and ATP5PD and ATP5ME and ATP5MG and ATP5MF and ATP5MC3 and ATP5PF) or (ATP5MG and NSF and ATP5PD and ATP5MF and ATP5PF and ATP5PB and ATP5ME and ATP5MC3) or (ATP5MG and NSF and ATP5PD and ATP5MF and ATP5PB and ATP5PF and ATP5ME and ATP5MC3) or (ATP5MG and NSF and ATP5PD and ATP5PB and ATP5MF and ATP5PF and ATP5ME and ATP5MC3) or (NSF and ATP5PB and ATP5PD and ATP5MC1 and ATP5ME and ATP5MG and ATP5MF and ATP5PF) or (ATP5MG and NSF and ATP5MC1 and ATP5PD and ATP5PB and ATP5PF and ATP5MF and ATP5ME) or (ATP5MC2 and NSF and ATP5MF and ATP5PD and ATP5ME and ATP5PB and ATP5MG and ATP5PF) or (NSF and ATP5PB and ATP5PD and ATP5ME and ATP5MC3 and ATP5MG and ATP5MF and ATP5PF) or (ATP5MG and NSF and ATP5PD and ATP5PF and ATP5MF and ATP5PB and ATP5MC1 and ATP5ME) or (NSF and ATP5PB and ATP5PD and ATP5PF and ATP5ME and ATP5MC3 and ATP5MG and ATP5MF) or (NSF and ATP5PD and ATP5ME and ATP5PB and ATP5MG and ATP5MC2 and ATP5MF and ATP5PF) or (NSF and ATP5MF and ATP5PB and ATP5PD and ATP5ME and ATP5MG and ATP5PF and ATP5MC3) or (ATP5MG and ATP5MC2 and NSF and ATP5PD and ATP5MF and ATP5PF and ATP5ME and ATP5PB) or (ATP5MG and NSF and ATP5PD and ATP5PF and ATP5MF and ATP5MC2 and ATP5ME and ATP5PB) or (NSF and ATP5PB and ATP5PD and ATP5MC1 and ATP5ME and ATP5MG and ATP5MF and ATP5PF) or (NSF and ATP5MF and ATP5PB and ATP5PD and ATP5PF and ATP5ME and ATP5MG and ATP5MC2) or (ATP5MG and NSF and ATP5PD and ATP5MF and ATP5PB and ATP5MC3 and ATP5PF and ATP5ME) or (ATP5MC3 and NSF and ATP5PD and ATP5PF and ATP5ME and ATP5PB and ATP5MG and ATP5MF) or (NSF and ATP5MF and ATP5PB and ATP5PD and ATP5PF and ATP5ME and ATP5MC3 and ATP5MG) or (NSF and ATP5MF and ATP5PD and ATP5ME and ATP5PB and ATP5MG and ATP5MC2 and ATP5PF) or (ATP5MG and NSF and ATP5MC1 and ATP5MF and ATP5PD and ATP5PF and ATP5ME and ATP5PB) or (ATP5MG and ATP5MC2 and NSF and ATP5PD and ATP5MF and ATP5PB and ATP5PF and ATP5ME) or (ATP5MG and NSF and ATP5PD and ATP5PB and ATP5MF and ATP5MC3 and ATP5PF and ATP5ME) or (ATP5MG and ATP5MC2 and NSF and ATP5PD and ATP5PB and ATP5PF and ATP5MF and ATP5ME) or (ATP5MC3 and NSF and ATP5PB and ATP5PD and ATP5ME and ATP5MG and ATP5MF and ATP5PF) or (ATP5MG and NSF and ATP5MC1 and ATP5PD and ATP5PB and ATP5MF and ATP5PF and ATP5ME) or (ATP5MG and NSF and ATP5MC1 and ATP5PD and ATP5MF and ATP5PB and ATP5PF and ATP5ME) or (ATP5MG and NSF and ATP5MC1 and ATP5PB and ATP5MF and ATP5PD and ATP5PF and ATP5ME) or (ATP5MG and NSF and ATP5PD and ATP5PB and ATP5MC2 and ATP5PF and ATP5MF and ATP5ME) or (NSF and ATP5PB and ATP5PF and ATP5PD and ATP5ME and ATP5MG and ATP5MC2 and ATP5MF) or (ATP5MC3 and ATP5MG and NSF and ATP5PD and ATP5MF and ATP5PF and ATP5ME and ATP5PB) or (ATP5MC3 and ATP5MG and NSF and ATP5PD and ATP5PB and ATP5MF and ATP5PF and ATP5ME) or (ATP5MG and NSF and ATP5PD and ATP5PF and ATP5PB and ATP5MF and ATP5ME and ATP5MC3) or (ATP5MC2 and NSF and ATP5PF and ATP5PB and ATP5PD and ATP5ME and ATP5MG and ATP5MF) or (NSF and ATP5MF and ATP5PD and ATP5MC1 and ATP5ME and ATP5PB and ATP5MG and ATP5PF) or (ATP5MG and NSF and ATP5MC1 and ATP5MF and ATP5PF and ATP5PB and ATP5PD and ATP5ME) or (NSF and ATP5PF and ATP5PB and ATP5PD and ATP5ME and ATP5MG and ATP5MC2 and ATP5MF) or (ATP5MG and NSF and ATP5MC1 and ATP5PD and ATP5MF and ATP5PF and ATP5ME and ATP5PB) or (ATP5MG and NSF and ATP5PD and ATP5PF and ATP5PB and ATP5MF and ATP5MC1 and ATP5ME) or (ATP5MG and NSF and ATP5MC1 and ATP5PD and ATP5MF and ATP5PB and ATP5PF and ATP5ME) or (ATP5MC3 and ATP5MG and NSF and ATP5PD and ATP5MF and ATP5PF and ATP5ME and ATP5PB) or (ATP5MC3 and ATP5MG and NSF and ATP5PD and ATP5PB and ATP5MF and ATP5PF and ATP5ME)or (ATP5MG and NSF and ATP5PD and ATP5PF and ATP5MF and ATP5MC3 and ATP5ME and ATP5PB) or (NSF and ATP5PB and ATP5PD and ATP5ME and ATP5MC3 and ATP5MG and ATP5MF and ATP5PF) or (ATP5MG and NSF and ATP5PD and ATP5MF and ATP5MC2 and ATP5PF and ATP5ME and ATP5PB) or (ATP5MG and NSF and ATP5MC1 and ATP5PD and ATP5MF and ATP5PB and ATP5PF and ATP5ME) or (ATP5MG and NSF and ATP5MC1 and ATP5PB and ATP5PD and ATP5MF and ATP5PF and ATP5ME) or (ATP5MG and NSF and ATP5PD and ATP5MF and ATP5PF and ATP5ME and ATP5MC3 and ATP5PB) or (ATP5MC3 and ATP5MG and NSF and ATP5PD and ATP5MF and ATP5PF and ATP5ME and ATP5PB) or (ATP5MC2 and NSF and ATP5MF and ATP5PB and ATP5PD and ATP5ME and ATP5MG and ATP5PF) or (NSF and ATP5PD and ATP5ME and ATP5PB and ATP5MG and ATP5MC2 and ATP5PF and ATP5MF) or (ATP5MG and NSF and ATP5PD and ATP5MF and ATP5PF and ATP5MC1 and ATP5ME and ATP5PB) or (ATP5MG and NSF and ATP5MC1 and ATP5PD and ATP5MF and ATP5PF and ATP5ME and ATP5PB) or (ATP5MG and NSF and ATP5PD and ATP5MF and ATP5PF and ATP5ME and ATP5MC3 and ATP5PB) or (ATP5MG and NSF and ATP5PD and ATP5MC2 and ATP5PB and ATP5MF and ATP5PF and ATP5ME) or (ATP5MC3 and NSF and ATP5PB and ATP5PF and ATP5PD and ATP5ME and ATP5MG and ATP5MF) or (ATP5MG and NSF and ATP5MC1 and ATP5PD and ATP5MF and ATP5PF and ATP5ME and ATP5PB) or (ATP5MC3 and NSF and ATP5PB and ATP5PD and ATP5PF and ATP5ME and ATP5MG and ATP5MF) or (ATP5MC2 and NSF and ATP5PD and ATP5ME and ATP5PB and ATP5MG and ATP5PF and ATP5MF) or (ATP5MG and NSF and ATP5PD and ATP5MF and ATP5PB and ATP5PF and ATP5ME and ATP5MC3) or (ATP5MG and NSF and ATP5PD and ATP5MF and ATP5MC2 and ATP5PF and ATP5ME and ATP5PB) or (ATP5MG and ATP5MC2 and NSF and ATP5PD and ATP5MF and ATP5PF and ATP5ME and ATP5PB) or (ATP5MG and NSF and ATP5PD and ATP5MF and ATP5PB and ATP5PF and ATP5MC1 and ATP5ME) or (NSF and ATP5PB and ATP5PD and ATP5PF and ATP5ME and ATP5MG and ATP5MF and ATP5MC3) or (ATP5MG and NSF and ATP5PD and ATP5PB and ATP5MF and ATP5PF and ATP5ME and ATP5MC3) or (ATP5MC2 and NSF and ATP5PF and ATP5PD and ATP5ME and ATP5PB and ATP5MG and ATP5MF) or (NSF and ATP5PB and ATP5PD and ATP5ME and ATP5MC3 and ATP5MG and ATP5PF and ATP5MF) or (ATP5MG and ATP5MC2 and NSF and ATP5PD and ATP5PB and ATP5MF and ATP5PF and ATP5ME) or (ATP5MG and ATP5MC2 and NSF and ATP5PD and ATP5MF and ATP5PB and ATP5PF and ATP5ME) or (ATP5MG and NSF and ATP5PD and ATP5PF and ATP5MF and ATP5MC1 and ATP5ME and ATP5PB) or (ATP5MG and NSF and ATP5MC1 and ATP5PD and ATP5MF and ATP5PF and ATP5ME and ATP5PB) or (ATP5MG and NSF and ATP5MC1 and ATP5MF and ATP5PB and ATP5PD and ATP5PF and ATP5ME) or (NSF and ATP5PB and ATP5PD and ATP5ME and ATP5MG and ATP5PF and ATP5MC3 and ATP5MF) or (ATP5MG and NSF and ATP5MC1 and ATP5PD and ATP5MF and ATP5PB and ATP5PF and ATP5ME) or (NSF and ATP5PD and ATP5ME and ATP5PB and ATP5MG and ATP5MC2 and ATP5PF and ATP5MF) or (ATP5MC3 and ATP5MG and NSF and ATP5PD and ATP5PF and ATP5PB and ATP5MF and ATP5ME) or (ATP5MG and NSF and ATP5MC1 and ATP5PB and ATP5MF and ATP5PD and ATP5PF and ATP5ME) or (NSF and ATP5PB and ATP5PD and ATP5PF and ATP5ME and ATP5MC3 and ATP5MG and ATP5MF) or (NSF and ATP5PF and ATP5PB and ATP5PD and ATP5MC1 and ATP5ME and ATP5MG and ATP5MF) or (ATP5MG and NSF and ATP5PD and ATP5MF and ATP5PB and ATP5PF and ATP5MC2 and ATP5ME) or (ATP5MG and NSF and ATP5PD and ATP5PF and ATP5MF and ATP5PB and ATP5MC3 and ATP5ME) or (ATP5MG and NSF and ATP5PD and ATP5MF and ATP5PB and ATP5PF and ATP5MC3 and ATP5ME) or (NSF and ATP5PD and ATP5PF and ATP5ME and ATP5PB and ATP5MG and ATP5MF and ATP5MC3) or (NSF and ATP5MF and ATP5PD and ATP5ME and ATP5PB and ATP5MG and ATP5MC2 and ATP5PF) or (NSF and ATP5MF and ATP5PF and ATP5PB and ATP5PD and ATP5ME and ATP5MG and ATP5MC3) or (NSF and ATP5PB and ATP5PD and ATP5ME and ATP5MG and ATP5MC2 and ATP5PF and ATP5MF) or (ATP5MC2 and NSF and ATP5MF and ATP5PB and ATP5PD and ATP5ME and ATP5MG and ATP5PF) or (ATP5MC3 and NSF and ATP5PB and ATP5PF and ATP5PD and ATP5ME and ATP5MG and ATP5MF) or (NSF and ATP5PB and ATP5PD and ATP5MC1 and ATP5ME and ATP5MG and ATP5MF and ATP5PF) or (ATP5MG and NSF and ATP5PD and ATP5PB and ATP5PF and ATP5MF and ATP5MC1 and ATP5ME) or (NSF and ATP5PB and ATP5PD and ATP5ME and ATP5MG and ATP5MC2 and ATP5MF and ATP5PF) or (NSF and ATP5MF and ATP5PB and ATP5PD and ATP5MC1 and ATP5ME and ATP5MG and ATP5PF) or (ATP5MG and NSF and ATP5PD and ATP5MF and ATP5PF and ATP5MC3 and ATP5ME and ATP5PB) or (NSF and ATP5PD and ATP5ME and ATP5PB and ATP5MG and ATP5MC2 and ATP5MF and ATP5PF) or (ATP5MG and NSF and ATP5PD and ATP5PB and ATP5PF and ATP5MF and ATP5MC1 and ATP5ME) or (ATP5MG and NSF and ATP5MC1 and ATP5MF and ATP5PB and ATP5PD and ATP5PF and ATP5ME) or (NSF and ATP5MF and ATP5PB and ATP5PD and ATP5ME and ATP5MG and ATP5PF and ATP5MC3) or (NSF and ATP5PB and ATP5PD and ATP5MC1 and ATP5ME and ATP5MG and ATP5MF and ATP5PF) or (ATP5MG and NSF and ATP5MC1 and ATP5MF and ATP5PF and ATP5PD and ATP5ME and ATP5PB) or (ATP5MG and NSF and ATP5PD and ATP5PB and ATP5MC2 and ATP5MF and ATP5PF and ATP5ME) or (NSF and ATP5PB and ATP5PD and ATP5PF and ATP5ME and ATP5MG and ATP5MF and ATP5MC3) or (ATP5MC2 and NSF and ATP5PF and ATP5PD and ATP5ME and ATP5PB and ATP5MG and ATP5MF) or (ATP5MG and NSF and ATP5MC1 and ATP5MF and ATP5PB and ATP5PD and ATP5PF and ATP5ME) or (NSF and ATP5PB and ATP5PD and ATP5ME and ATP5MC3 and ATP5MG and ATP5MF and ATP5PF) or (NSF and ATP5PB and ATP5PD and ATP5MC1 and ATP5ME and ATP5MG and ATP5PF and ATP5MF) or (ATP5MG and NSF and ATP5PD and ATP5MF and ATP5PF and ATP5ME and ATP5MC3 and ATP5PB) or (ATP5MG and NSF and ATP5PD and ATP5MC2 and ATP5MF and ATP5PF and ATP5ME and ATP5PB) or (ATP5MG and NSF and ATP5MC1 and ATP5PD and ATP5MF and ATP5PF and ATP5ME and ATP5PB) or (NSF and ATP5PB and ATP5PD and ATP5ME and ATP5MG and ATP5MC2 and ATP5MF and ATP5PF) or (NSF and ATP5MF and ATP5PF and ATP5PD and ATP5ME and ATP5MC3 and ATP5PB and ATP5MG) or (ATP5MC3 and NSF and ATP5PF and ATP5PB and ATP5PD and ATP5ME and ATP5MG and ATP5MF) or (NSF and ATP5PB and ATP5PD and ATP5ME and ATP5MG and ATP5PF and ATP5MC3 and ATP5MF) or (ATP5MC3 and NSF and ATP5PD and ATP5ME and ATP5PB and ATP5MG and ATP5PF and ATP5MF) or (ATP5MG and NSF and ATP5MC1 and ATP5PD and ATP5MF and ATP5PB and ATP5PF and ATP5ME) or (ATP5MG and ATP5MC2 and NSF and ATP5PD and ATP5PB and ATP5MF and ATP5PF and ATP5ME) or (ATP5MG and ATP5MC2 and NSF and ATP5PD and ATP5MF and ATP5PF and ATP5ME and ATP5PB) or (ATP5MC2 and NSF and ATP5PB and ATP5PD and ATP5ME and ATP5MG and ATP5PF and ATP5MF) or (NSF and ATP5MF and ATP5PF and ATP5PD and ATP5MC1 and ATP5ME and ATP5PB and ATP5MG) or (ATP5MG and NSF and ATP5PD and ATP5MF and ATP5PF and ATP5MC3 and ATP5ME and ATP5PB) or (ATP5MG and ATP5MC2 and NSF and ATP5PD and ATP5MF and ATP5PB and ATP5PF and ATP5ME) or (ATP5MG and ATP5MC2 and NSF and ATP5PD and ATP5PB and ATP5PF and ATP5MF and ATP5ME) or (ATP5MC3 and ATP5MG and NSF and ATP5PD and ATP5PB and ATP5MF and ATP5PF and ATP5ME) or (ATP5MC3 and NSF and ATP5MF and ATP5PB and ATP5PD and ATP5ME and ATP5MG and ATP5PF) or (NSF and ATP5PB and ATP5PD and ATP5ME and ATP5MC3 and ATP5MG and ATP5PF and ATP5MF) or (NSF and ATP5PF and ATP5PD and ATP5ME and ATP5PB and ATP5MG and ATP5MC3 and ATP5MF) or (ATP5MC2 and NSF and ATP5PD and ATP5PF and ATP5ME and ATP5PB and ATP5MG and ATP5MF) or (ATP5MG and NSF and ATP5PD and ATP5MF and ATP5PB and ATP5PF and ATP5MC3 and ATP5ME) or (NSF and ATP5MF and ATP5PB and ATP5PF and ATP5PD and ATP5ME and ATP5MG and ATP5MC3) or (NSF and ATP5PD and ATP5ME and ATP5PB and ATP5MG and ATP5PF and ATP5MC3 and ATP5MF) or (ATP5MG and NSF and ATP5PD and ATP5MF and ATP5PB and ATP5MC1 and ATP5PF and ATP5ME) or (ATP5MC2 and NSF and ATP5MF and ATP5PB and ATP5PD and ATP5ME and ATP5MG and ATP5PF) or (ATP5MG and NSF and ATP5PD and ATP5PB and ATP5MF and ATP5PF and ATP5ME and ATP5MC3) or (NSF and ATP5MF and ATP5PB and ATP5PD and ATP5ME and ATP5MG and ATP5MC2 and ATP5PF) or (NSF and ATP5PB and ATP5PD and ATP5ME and ATP5MG and ATP5MC3 and ATP5MF and ATP5PF) or (ATP5MG and NSF and ATP5PD and ATP5MF and ATP5MC2 and ATP5PB and ATP5PF and ATP5ME) or (ATP5MG and NSF and ATP5PD and ATP5PF and ATP5MF and ATP5MC1 and ATP5ME and ATP5PB) or (ATP5MG and NSF and ATP5MC1 and ATP5PD and ATP5PF and ATP5MF and ATP5PB and ATP5ME) or (NSF and ATP5MF and ATP5PD and ATP5PF and ATP5ME and ATP5MC3 and ATP5PB and ATP5MG) or (ATP5MG and NSF and ATP5MC1 and ATP5PD and ATP5MF and ATP5PB and ATP5PF and ATP5ME) or (ATP5MG and NSF and ATP5PD and ATP5MF and ATP5PB and ATP5PF and ATP5ME and ATP5MC3) or (NSF and ATP5PD and ATP5PF and ATP5ME and ATP5PB and ATP5MG and ATP5MC2 and ATP5MF) or (ATP5MC2 and NSF and ATP5MF and ATP5PD and ATP5ME and ATP5PB and ATP5MG and ATP5PF) or (ATP5MG and NSF and ATP5MC1 and ATP5MF and ATP5PB and ATP5PD and ATP5PF and ATP5ME) or (ATP5MC3 and NSF and ATP5PB and ATP5PD and ATP5ME and ATP5MG and ATP5PF and ATP5MF) or (ATP5MG and NSF and ATP5PD and ATP5PB and ATP5MF and ATP5PF and ATP5ME and ATP5MC3) or (ATP5MG and NSF and ATP5PD and ATP5MF and ATP5MC1 and ATP5PF and ATP5ME and ATP5PB) or (ATP5MG and ATP5MC2 and NSF and ATP5PD and ATP5MF and ATP5PB and ATP5PF and ATP5ME) or (ATP5MG and NSF and ATP5PD and ATP5MF and ATP5PF and ATP5ME and ATP5MC3 and ATP5PB) or (ATP5MC2 and NSF and ATP5PB and ATP5PD and ATP5ME and ATP5MG and ATP5MF and ATP5PF) or (ATP5MC3 and NSF and ATP5PB and ATP5PD and ATP5ME and ATP5MG and ATP5MF and ATP5PF) or (ATP5MC3 and NSF and ATP5MF and ATP5PD and ATP5ME and ATP5PB and ATP5MG and ATP5PF) or (ATP5MG and NSF and ATP5MC1 and ATP5PF and ATP5MF and ATP5PB and ATP5PD and ATP5ME) or (ATP5MG and NSF and ATP5MC1 and ATP5MF and ATP5PD and ATP5PF and ATP5ME and ATP5PB) or (NSF and ATP5MF and ATP5PF and ATP5PB and ATP5PD and ATP5ME and ATP5MC3 and ATP5MG) or (ATP5MG and NSF and ATP5MC1 and ATP5PD and ATP5PB and ATP5PF and ATP5MF and ATP5ME) or (NSF and ATP5PF and ATP5PB and ATP5PD and ATP5ME and ATP5MC3 and ATP5MG and ATP5MF) or (ATP5MG and NSF and ATP5PD and ATP5MC2 and ATP5PB and ATP5PF and ATP5MF and ATP5ME) or (ATP5MG and NSF and ATP5PD and ATP5MF and ATP5PB and ATP5PF and ATP5ME and ATP5MC3) or (ATP5MC3 and NSF and ATP5MF and ATP5PB and ATP5PD and ATP5PF and ATP5ME and ATP5MG) or (NSF and ATP5MF and ATP5PB and ATP5PF and ATP5PD and ATP5ME and ATP5MC3 and ATP5MG) or (ATP5MG and NSF and ATP5PD and ATP5MF and ATP5PB and ATP5PF and ATP5MC3 and ATP5ME) or (ATP5MC3 and ATP5MG and NSF and ATP5PD and ATP5PF and ATP5MF and ATP5ME and ATP5PB) or (ATP5MG and NSF and ATP5PD and ATP5PB and ATP5PF and ATP5MF and ATP5MC1 and ATP5ME) or (NSF and ATP5MF and ATP5PB and ATP5PD and ATP5ME and ATP5MG and ATP5PF and ATP5MC3) or (ATP5MG and NSF and ATP5MC1 and ATP5PD and ATP5PB and ATP5PF and ATP5MF and ATP5ME) or (NSF and ATP5PB and ATP5PD and ATP5PF and ATP5ME and ATP5MG and ATP5MC2 and ATP5MF) or (NSF and ATP5PD and ATP5PF and ATP5MC1 and ATP5ME and ATP5PB and ATP5MG and ATP5MF) or (NSF and ATP5PD and ATP5ME and ATP5PB and ATP5MG and ATP5MC2 and ATP5MF and ATP5PF) or (ATP5MC2 and NSF and ATP5PB and ATP5PD and ATP5ME and ATP5MG and ATP5MF and ATP5PF) or (ATP5MC3 and ATP5MG and NSF and ATP5PD and ATP5MF and ATP5PF and ATP5ME and ATP5PB) or (ATP5MG and NSF and ATP5MC1 and ATP5PB and ATP5PF and ATP5MF and ATP5PD and ATP5ME) or (ATP5MG and NSF and ATP5MC1 and ATP5PD and ATP5MF and ATP5PB and ATP5PF and ATP5ME) or (ATP5MG and NSF and ATP5PD and ATP5PB and ATP5PF and ATP5MF and ATP5MC3 and ATP5ME) or (NSF and ATP5PB and ATP5PD and ATP5ME and ATP5MG and ATP5MC2 and ATP5PF and ATP5MF) or (ATP5MG and NSF and ATP5PD and ATP5MF and ATP5MC2 and ATP5PF and ATP5ME and ATP5PB) or (NSF and ATP5MF and ATP5PB and ATP5PD and ATP5ME and ATP5MC3 and ATP5MG and ATP5PF) or (NSF and ATP5MF and ATP5PD and ATP5ME and ATP5MC3 and ATP5PB and ATP5MG and ATP5PF) or (NSF and ATP5MF and ATP5PF and ATP5PD and ATP5ME and ATP5PB and ATP5MG and ATP5MC3) or (ATP5MG and NSF and ATP5PD and ATP5PB and ATP5PF and ATP5MF and ATP5MC2 and ATP5ME) or (ATP5MC3 and NSF and ATP5PD and ATP5ME and ATP5PB and ATP5MG and ATP5MF and ATP5PF) or (ATP5MG and ATP5MC2 and NSF and ATP5PD and ATP5MF and ATP5PB and ATP5PF and ATP5ME) or (NSF and ATP5PB and ATP5PD and ATP5ME and ATP5MC3 and ATP5MG and ATP5MF and ATP5PF) or (ATP5MG and NSF and ATP5PD and ATP5MF and ATP5MC2 and ATP5PB and ATP5PF and ATP5ME) or (ATP5MC3 and ATP5MG and NSF and ATP5PD and ATP5PB and ATP5PF and ATP5MF and ATP5ME) or (ATP5MC3 and ATP5MG and NSF and ATP5PD and ATP5PF and ATP5MF and ATP5ME and ATP5PB) or (ATP5MG and NSF and ATP5PD and ATP5PB and ATP5MF and ATP5PF and ATP5MC1 and ATP5ME) or (NSF and ATP5PB and ATP5PD and ATP5PF and ATP5MC1 and ATP5ME and ATP5MG and ATP5MF) or (ATP5MC2 and NSF and ATP5PD and ATP5ME and ATP5PB and ATP5MG and ATP5MF and ATP5PF) or (ATP5MC2 and NSF and ATP5MF and ATP5PB and ATP5PD and ATP5ME and ATP5MG and ATP5PF) or (ATP5MG and NSF and ATP5PD and ATP5PB and ATP5MF and ATP5MC1 and ATP5PF and ATP5ME) or (ATP5MG and NSF and ATP5MC1 and ATP5MF and ATP5PB and ATP5PF and ATP5PD and ATP5ME) or (ATP5MC3 and ATP5MG and NSF and ATP5PD and ATP5PF and ATP5MF and ATP5PB and ATP5ME) or (NSF and ATP5PB and ATP5PD and ATP5ME and ATP5MG and ATP5MC2 and ATP5MF and ATP5PF)or (ATP5MC3 and ATP5MG and NSF and ATP5PD and ATP5PB and ATP5PF and ATP5MF and ATP5ME) or (ATP5MG and NSF and ATP5PD and ATP5MF and ATP5PF and ATP5ME and ATP5MC3 and ATP5PB) or (NSF and ATP5PB and ATP5PF and ATP5PD and ATP5MC1 and ATP5ME and ATP5MG and ATP5MF) or (ATP5MG and NSF and ATP5MC1 and ATP5PD and ATP5MF and ATP5PF and ATP5ME and ATP5PB) or (ATP5MG and NSF and ATP5PD and ATP5MF and ATP5PB and ATP5PF and ATP5MC1 and ATP5ME) or (NSF and ATP5MF and ATP5PB and ATP5PD and ATP5MC1 and ATP5ME and ATP5MG and ATP5PF) or (ATP5MG and ATP5MC2 and NSF and ATP5PD and ATP5PB and ATP5MF and ATP5PF and ATP5ME)) and (ATP5PO and ATP5MGL and DMAC2L) | -
Scord_ATPtm | Scord_adp [cytosol] + Scord_atp [mitochondrion] → Scord_atp [cytosol] + Scord_adp [mitochondrion] | several | - | SLC25A4 or SLC25A6 or SLC25A5 | -
Scord_DNDPt42m | Scord_adp [mitochondrion] + Scord_dutp [cytosol] → Scord_adp [cytosol] + Scord_dutp [mitochondrion] | several | - | SLC25A19 | -
Scord_ATP2ter | Scord_atp [cytosol] + Scord_amp [endoplasmic reticulum] ⇌ Scord_amp [cytosol] + Scord_atp [endoplasmic reticulum] | several | - | - | -

Subsystem: Transport